KBase model GCF_000743945.1: Phenylalanine, tyrosine and tryptophan biosynthesis
Organism: Basilea psittacipulmonis DSM 24701
17 reactions and 16 genes.
The model file names no subsystems; reactions are grouped by the subsystem or pathway that their identifiers have in BiGG, VMH, KEGG or MetaCyc, so a group may be only a fragment of its pathway.

1. ATP:shikimate 3-phosphotransferase (rxn01739_c0), EC 2.7.1.71
   ATP + Shikimate <-> ADP + H+ + 3-phosphoshikimate  (cytosol)
   Genes: IX83_RS00760
   KEGG R02412

2. Phosphoenolpyruvate:3-phosphoshikimate 5-O-(1-carboxyvinyl)-transferase (rxn02476_c0), EC 2.5.1.19
   Phosphoenolpyruvate + 3-phosphoshikimate <-> Phosphate + 5-O--1-Carboxyvinyl-3-phosphoshikimate  (cytosol)
   Genes: IX83_RS05750
   KEGG R03460

3. 5-O-(1-Carboxyvinyl)-3-phosphoshikimate phosphate-lyase (chorismate-forming) (rxn01255_c0), EC 4.2.3.5
   5-O--1-Carboxyvinyl-3-phosphoshikimate -> Phosphate + Chorismate  (cytosol)
   Genes: IX83_RS05615
   KEGG R01714

4. Chorismate pyruvate-lyase (amino-accepting) (rxn00727_c0), EC 4.1.3.27
   L-Glutamine + Chorismate -> Pyruvate + L-Glutamate + H+ + Anthranilate  (cytosol)
   Genes: IX83_RS03170 and IX83_RS03175
   KEGG R00986

5. N-(5-Phospho-D-ribosyl)anthranilate:pyrophosphate phosphoribosyl-transferase (rxn00791_c0), EC 2.4.2.18
   Anthranilate + PRPP -> PPi + H+ + N-5-phosphoribosyl-anthranilate  (cytosol)
   Genes: IX83_RS03165
   KEGG R01073

6. N-(5-Phospho-beta-D-ribosyl)anthranilate ketol-isomerase (rxn02508_c0), EC 5.3.1.24
   N-5-phosphoribosyl-anthranilate <-> 1-(2-carboxyphenylamino)-1-deoxyribulose 5-phosphate  (cytosol)
   Genes: IX83_RS05570
   KEGG R03509

7. 1-(2-Carboxyphenylamino)-1-deoxy-D-ribulose-5-phosphate carboxy-lyase(cyclizing) (rxn02507_c0), EC 4.1.1.48
   H+ + 1-(2-carboxyphenylamino)-1-deoxyribulose 5-phosphate -> H2O + CO2 + Indoleglycerol phosphate  (cytosol)
   Genes: IX83_RS03160
   KEGG R03508

8. (1S,2R)-1-C-(indol-3-yl)glycerol 3-phosphate D-glyceraldehyde-3-phosphate-lyase (rxn01682_c0), EC 4.1.2.8, 4.2.1.20
   Indoleglycerol phosphate <-> Glyceraldehyde3-phosphate + indol  (cytosol)
   Genes: IX83_RS01385 and IX83_RS01390
   KEGG R02340

9. L-serine hydro-lyase (adding indole; L-tryptophan-forming) (rxn00474_c0), EC 4.2.1.122, 4.2.1.20
   L-Serine + indol -> H2O + L-Tryptophan  (cytosol)
   Genes: IX83_RS01385 and IX83_RS01390
   KEGG R00674

10. chorismate pyruvate-lyase (amino-accepting; anthranilate-forming) (rxn00726_c0), EC 4.1.3.27
   NH3 + Chorismate -> H2O + Pyruvate + H+ + Anthranilate  (cytosol)
   Genes: IX83_RS03170 and IX83_RS03175
   KEGG R00985

11. Chorismate pyruvatemutase (rxn01256_c0), EC 5.4.99.5
   Chorismate -> Prephenate  (cytosol)
   KEGG R01715

12. prephenate hydro-lyase (decarboxylating; phenylpyruvate-forming) (rxn01000_c0), EC 4.2.1.51, 4.2.1.91
   H+ + Prephenate -> H2O + CO2 + Phenylpyruvate  (cytosol)
   Genes: IX83_RS05760
   KEGG R01373

13. Prephenate:NAD+ oxidoreductase(decarboxylating) (rxn01268_c0), EC 1.3.1.12
   NAD + Prephenate -> NADH + CO2 + p-hydroxyphenylpyruvate  (cytosol)
   KEGG R01728

14. Shikimate:NADP+ 3-oxidoreductase (rxn01740_c0), EC 1.1.1.25, 1.1.1.282
   NADP + Shikimate <-> NADPH + H+ + 3-Dehydroshikimate  (cytosol)
   Genes: IX83_RS00310 and IX83_RS02160
   KEGG R02413

15. Phosphoenolpyruvate:D-erythrose-4-phosphate C-(1-carboxyvinyl)transferase (phosphate hydrolysing, 2-carboxy-2-oxoethyl-forming) (rxn01332_c0), EC 2.5.1.54, 4.1.2.15
   H2O + Phosphoenolpyruvate + D-Erythrose4-phosphate -> Phosphate + DAHP  (cytosol)
   Genes: IX83_RS04390
   KEGG R01826

16. 2-Dehydro-3-deoxy-D-arabino-heptonate 7-phosphate phosphate-lyase (cyclyzing) (rxn02212_c0), EC 4.2.3.4
   DAHP -> Phosphate + 5-Dehydroquinate  (cytosol)
   Genes: IX83_RS00755
   KEGG R03083

17. 3-Dehydroquinate hydro-lyase (rxn02213_c0), EC 4.2.1.10
   5-Dehydroquinate -> H2O + 3-Dehydroshikimate  (cytosol)
   Genes: IX83_RS02180
   KEGG R03084

Genes: IX83_RS01385, IX83_RS01390, IX83_RS00760, IX83_RS00755, IX83_RS03170, IX83_RS03175, IX83_RS00310, IX83_RS02160, IX83_RS05760, IX83_RS05615, IX83_RS05570, IX83_RS03165, IX83_RS05750, IX83_RS02180, IX83_RS04390, IX83_RS03160